Heme synthesis in Escherichia coli EC4013
Subsystem of AGORA2 Escherichia coli EC4013, a genome-scale metabolic model of Escherichia coli EC4013, version 2.01. It holds 9 reactions and 11 genes.

reaction | equation | compartment | EC | gene rule | PMID
FCLTc: Ferrochelatase, Cytosol | Fe2+ + Protoporphyrin → 2 H+ + Protoheme | cytosol | - | ECEC4013_RS21075 | -
HEMEOS: Heme O synthase | Farnesyl diphosphate + H2O + Protoheme → Heme O + Diphosphate | cytosol | 2.5.1.- | ECEC4013_RS21305 | -
G1SAT: glutamate-1-semialdehyde aminotransferase | L-Glutamate 1-semialdehyde ⇌ 5-Amino-4-oxopentanoate | cytosol | 5.4.3.8 | ECEC4013_RS22775 | -
PPBNGS: Porphobilinogen Synthase | 2 5-Amino-4-oxopentanoate → 2 H2O + H+ + Porphobilinogen | cytosol | 4.2.1.24 | ECEC4013_RS21580 | -
HMBS: Hydroxymethylbilane Synthase | H2O + 4 Porphobilinogen → Hydroxymethylbilane + 4 Ammonium | cytosol | 2.5.1.61, 4.3.1.8 | ECEC4013_RS02075 | -
UPP3S: Uroporphyrinogen-Iii Synthase | Hydroxymethylbilane → H2O + Uroporphyrinogen III | cytosol | 4.2.1.75 | (WP_000026069.1 or ECEC4013_RS02080) or (WP_001275870.1 or ECEC4013_RS21755) | -
UPPDC1: Uroporphyrinogen Decarboxylase (Uroporphyrinogen Iii) | 4 H+ + Uroporphyrinogen III → 4 CO2 + Coproporphyrinogen III | cytosol | 4.1.1.37 | ECEC4013_RS01125 | -
CPPPGO: Coproporphyrinogen Oxidase (O2 Required) | Coproporphyrinogen III + 2 H+ + O2 → 2 CO2 + 2 H2O + Protoporphyrinogen IX | cytosol | 1.3.3.3 | ECEC4013_RS08775 | -
UPPDC2b: uroporphyrinogen decarboxylase (uroporphyrinogen I) | UroporphyrinogenI + 4 H+ → 4 CO2 + Coproporphyrinogen I | cytosol | 4.1.1.37 | ECEC4013_RS01125 | -

Genes: ECEC4013_RS08775, ECEC4013_RS21075, ECEC4013_RS22775, ECEC4013_RS21305, ECEC4013_RS02075, ECEC4013_RS21580, WP_000026069.1, ECEC4013_RS02080, WP_001275870.1, ECEC4013_RS21755, ECEC4013_RS01125